One subsystem of Path2Models BMID000000142374, a genome-scale metabolic model of Zymomonas mobilis subsp. mobilis (strain ATCC 10988 / DSM 424 / LMG 404 / NCIMB 8938 / NRRL B-806 / ZM1): 18 reactions and 26 genes.
The model assigns no subsystems; reactions are grouped by the KEGG pathway of their KEGG reaction, so a group may be only a fragment of its pathway. Arrows are two-way because the pipeline did not curate directions.

- ADP + phosphate + succinyl-CoA(5-) ⇌ CoA + succinate(2-) + ATP in the intracellular. Succinate:CoA ligase (ADP-forming) (EC 6.2.1.4, 6.2.1.5), encoded by Zmob_1094 or Zmob_1637.
- H(+) + succinate(2-) + FAD ⇌ H(+) + FADH2 + fumarate(2-) in the intracellular. Succinate:(acceptor) oxidoreductase (EC 1.3.5.1, 1.3.99.1), encoded by Zmob_1095 or Zmob_1096.
- H2O + fumarate(2-) ⇌ (S)-malate in the intracellular. (S)-malate hydro-lyase (fumarate-forming) (EC 4.2.1.2), encoded by Zmob_0042.
- succinyl-CoA(5-) + (S)-malate ⇌ (S)-malyl-CoA + succinate(2-) in the intracellular. succinyl-CoA:malate CoA-transferase (EC 2.8.3.-), encoded by Zmob_1094 or Zmob_1637.
- H2O + cis-aconitate(3-) ⇌ isocitrate(3-) in the intracellular. isocitrate hydro-lyase (cis-aconitate-forming) (EC 4.2.1.3), encoded by Zmob_1070.
- CO(2) + 2-oxoglutarate + NADPH ⇌ NADP(+) + isocitrate(3-) in the intracellular. Isocitrate:NADP+ oxidoreductase (decarboxylating) (EC 1.1.1.42), encoded by Zmob_1071.
- (6R)-5,10-methylenetetrahydrofolate + NADP(+) ⇌ (6R)-5,10-methenyltetrahydrofolate + NADPH in the intracellular. 5,10-methylenetetrahydrofolate:NADP+ oxidoreductase (EC 1.5.1.5), encoded by Zmob_0390.
- H2O + (6R)-5,10-methenyltetrahydrofolate ⇌ H(+) + 10-formyltetrahydrofolate(2-) in the intracellular. 5,10-Methenyltetrahydrofolate 5-hydrolase (decyclizing) (EC 3.5.4.9, 6.3.4.3), encoded by Zmob_0390.
- ATP + formate + (6S)-5,6,7,8-tetrahydrofolate ⇌ 10-formyltetrahydrofolate(2-) + ADP + phosphate in the intracellular. Formate:tetrahydrofolate ligase (ADP-forming) (EC 3.5.4.9, 6.3.4.3), encoded by Zmob_0986 or Zmob_0577 or Zmob_0776.
- H2O + cis-aconitate(3-) ⇌ citrate in the intracellular. citrate hydro-lyase (cis-aconitate-forming) (EC 4.2.1.3, 4.2.1.4), encoded by Zmob_1070.
- CoA + citrate + ATP ⇌ acetyl-CoA(4-) + oxaloacetate + ADP + phosphate in the intracellular. acetyl-CoA:oxaloacetate C-acetyltransferase [(pro-S)-carboxymethyl-forming, ADP-phosphorylating] (EC 2.3.3.8, 4.1.3.6), encoded by Zmob_1229 or Zmob_1014.
- H(+) + malonyl-CoA(5-) + ADP + phosphate ⇌ acetyl-CoA(4-) + ATP + bicarbonate in the intracellular. Acetyl-CoA:carbon-dioxide ligase (ADP-forming) (EC 6.4.1.2), encoded by Zmob_0552 or Zmob_0553 or Zmob_1108 or Zmob_1123.
- H(+) + CO(2) + reduced ferredoxin + acetyl-CoA(4-) ⇌ CoA + oxidized ferredoxin + pyruvate in the intracellular. pyruvate:ferredoxin 2-oxidoreductase (CoA-acetylating) (EC 1.2.7.-, 1.2.7.1), encoded by Zmob_1035 or Zmob_1037 or Zmob_1532 or Zmob_1533 or Zmob_1564.
- 2 H(+) + CO(2) + 2 reduced ferredoxin + succinyl-CoA(5-) ⇌ CoA + 2 oxidized ferredoxin + 2-oxoglutarate in the intracellular. 2-oxoglutarate:ferredoxin oxidoreductase (decarboxylating) (EC 1.2.7.3), encoded by Zmob_1037.
- H2O + pyruvate + ATP ⇌ 2 H(+) + AMP + phosphoenolpyruvate + phosphate in the intracellular. ATP:pyruvate,water phosphotransferase (EC 2.7.9.2), encoded by Zmob_0682.
- H(+) + oxaloacetate + phosphate ⇌ CO(2) + H2O + phosphoenolpyruvate in the intracellular. phosphate:oxaloacetate carboxy-lyase (adding phosphate;phosphoenolpyruvate-forming) (EC 4.1.1.31), encoded by Zmob_1625.
- H(+) + NADH(2-) + (6R)-5,10-methylenetetrahydrofolate ⇌ 5-methyltetrahydrofolate(2-) + NAD(+) in the intracellular. 5-methyltetrahydrofolate:NAD+ oxidoreductase (EC 1.5.1.20), encoded by Zmob_1397.
- (3S)-citramalyl-CoA(5-) ⇌ mesaconyl-C4-CoA + H2O in the intracellular. (3S)-citramalyl-CoA hydro-lyase (mesaconyl-C4-CoA-forming), encoded by Zmob_1013.

Subsystem: Carbon fixation pathways in prokaryotes